AGORA2 Carnobacterium maltaromaticum DSM 20342: Folate metabolism
Organism: Carnobacterium maltaromaticum DSM 20342
11 reactions and 9 genes.

- chorismate + L-glutamine => 4-amino-4-deoxychorismate + L-glutamate in the cytosol. 4-amino-4-deoxychorismate synthase (EC 2.6.1.85), encoded by BR77_RS02825.
- ATP + Dihydropteroate + L-glutamate => ADP + 7,8-Dihydrofolate + H+ + phosphate in the cytosol. dihydrofolate synthase (EC 6.3.2.12), encoded by BR77_RS04695 and BR77_RS04695.
- 7,8-Dihydrofolate + NADP+ <=> Folate + NADPH in the cytosol. dihydrofolate reductase (EC 1.5.1.3), encoded by BR77_RS14170 or BR77_RS00935 or BR77_RS03275.
- 7,8-Dihydrofolate + H+ + NADPH <=> NADP+ + 5,6,7,8-Tetrahydrofolate in the cytosol. Dihydrofolate Reductase (EC 1.5.1.3), encoded by BR77_RS14170 or BR77_RS00935 or BR77_RS03275.
- ATP + L-glutamate + 5,6,7,8-Tetrahydrofolate => ADP + H+ + phosphate + Tetrahydrofolyl-[Glu](2) in the cytosol. TetrahydrofolateL-glutamate gamma-ligase (ADP-forming) (EC 6.3.2.17), encoded by BR77_RS04695 and BR77_RS04695.
- ATP + Formate + 5,6,7,8-Tetrahydrofolate => 10-Formyltetrahydrofolate + ADP + phosphate in the cytosol. Formate-Tetrahydrofolate Ligase (EC 6.3.2.17), encoded by BR77_RS03310.
- 10-Formyltetrahydrofolate + ATP + 4 L-glutamate => 10-formyltetrahydrofolate-[Glu](5) + ADP + 3 H2O + H+ + phosphate in the cytosol. Folylpolyglutamate Synthetase (10Fthf) (EC 6.3.2.17), encoded by BR77_RS04695 and BR77_RS04695.
- H2O + 5,10-Methenyltetrahydrofolate <=> 10-Formyltetrahydrofolate + H+ in the cytosol. Methenyltetrahydrofolate Cyclohydrolase (EC 3.5.4.9), encoded by BR77_RS03310 or (BR77_RS01020 and BR77_RS01020).
- 5-formyltetrahydrofolate(2-) + ATP => ADP + 5,10-Methenyltetrahydrofolate + phosphate in the cytosol. 5-Formethyltetrahydrofolate Cyclo-Ligase (EC 6.3.3.2), encoded by BR77_RS01395.
- 5,10-Methylenetetrahydrofolate + NADP+ <=> 5,10-Methenyltetrahydrofolate + NADPH in the cytosol. Methylenetetrahydrofolate Dehydrogenase (NADP) (EC 1.5.1.5), encoded by BR77_RS01020 and BR77_RS01020.
- 5-Methyltetrahydrofolate + NADP+ <=> 2 H+ + 5,10-Methylenetetrahydrofolate + NADPH in the cytosol. methylenetetrahydrofolate reductase NADPH2 (EC 1.5.1.20), encoded by BR77_RS05610.